# ABC transporters - Klebsiella pneumoniae subsp. pneumoniae KPR0928
KEGG pathway kpq02010
Organism: Klebsiella pneumoniae subsp. pneumoniae KPR0928 (Prokaryotes > Bacteria > Enterobacteria > Klebsiella)
Derived from the reference map by orthology, which does not show that the pathway is active here.
Class: Environmental Information Processing > Membrane transport

## Interactions and regulation (reference wiring, genes placed by orthology)
- Key: -> activation, -| inhibition, => induced expression, =| repressed expression, --- binding, -+- dissociation, ..> indirect effect, -/- lost interaction, ... state change.
- Sulfate/Thiosulfate is linked to the complex of KPR0928_18760 [cysA] + cysW + KPR0928_18770 [cysU] + KPR0928_18775 [cysP] (relation type not given)
- Orthophosphate is linked to the complex of KPR0928_25820 [pstB] + pstA + pstC + KPR0928_25835 [pstS] (relation type not given)
- Nitrate/Nitrite/Cyanate is linked to the complex of KPR0928_15815 [nrtC] + KPR0928_15820 [nrtB] + KPR0928_15825 [nrtA] (relation type not given)
- L-Lysine/L-Arginine/L-Ornithine is linked to the complex of KPR0928_06635 [argT]/KPR0928_18405 [argT] + KPR0928_18395 [hisQ] + KPR0928_18390 [hisM] + KPR0928_18385 [hisP] (relation type not given)
- L-Glutamine is linked to the complex of glnQ + glnP + glnH (relation type not given)
- Orthophosphoric monoester is linked to the complex of KPR0928_05060 [phnC] + KPR0928_05045 [phnE]/KPR0928_05050 [phnE] + KPR0928_05055 [phnD] (relation type not given)
- L-Histidine is linked to the complex of KPR0928_18385 [hisP] + KPR0928_18395 [hisQ] + KPR0928_18390 [hisM] + KPR0928_18400 [hisJ] (relation type not given)
- Lipopolysaccharide is linked to the complex of KPR0928_17380 [wzt] + KPR0928_17385 [wzm] (relation type not given)
- Taurine is linked to the complex of tauB + KPR0928_05185 [tauC] + tauA (relation type not given)
- Alkanesulfonate is linked to the complex of ssuB/KPR0928_15220 [ssuB] + ssuC/KPR0928_15225 [ssuC] + KPR0928_09165 [ssuA] group (KPR0928_09165 [ssuA], KPR0928_15230 [ssuA], KPR0928_15235 [ssuA], KPR0928_20485 [ssuA]) (relation type not given)
- 4-Amino-5-hydroxymethyl-2-methylpyrimidine/N-Formyl-4-amino-5-aminomethyl-2-methylpyrimidine is linked to the complex of KPR0928_13710 [thiZ] + KPR0928_13715 [thiX] + KPR0928_13720 [thiY] (relation type not given)
- L-Arginine is linked to the complex of KPR0928_08805 [artP] + KPR0928_08795 [artQ] + artM + KPR0928_08800 [artI] + KPR0928_02110 [artJ]/KPR0928_08785 [artJ] (relation type not given)
- L-Glutamate/L-Aspartate is linked to the complex of artP + KPR0928_07485 [gltJ] + KPR0928_07480 [gltK] + KPR0928_07490 [gltI] (relation type not given)
- Spermidine/Putrescine is linked to the complex of potA + potB + potC + potD (relation type not given)
- Thiamine is linked to the complex of thiQ + thiP + tbpA (relation type not given)
- Fe3+ is linked to the complex of KPR0928_14110 [afuC]/KPR0928_15120 [afuC] + KPR0928_14100 [afuB]/KPR0928_15125 [afuB] + KPR0928_14105 [afuA]/KPR0928_15130 [afuA] (relation type not given)
- Molybdate is linked to the complex of KPR0928_07915 [modF] + modC + modB + modA/KPR0928_15325 [modA]/KPR0928_16130 [modA] (relation type not given)
- L-Cystine is linked to the complex of KPR0928_16820 [tcyC] + KPR0928_16825 [tcyB] + KPR0928_16835 [tcyA] (relation type not given)
- Lipoprotein is linked to the complex of lolD + KPR0928_10125 [lolC_E_F]/KPR0928_10135 [lolC_E_F] (relation type not given)
- Putrescine is linked to the complex of KPR0928_08760 [potI] + potG + KPR0928_08745 [potF] + KPR0928_08755 [potH] (relation type not given)
- 2-Aminoethylphosphonate is linked to the complex of KPR0928_25505 [phnT] + KPR0928_25510 [phnS] + KPR0928_25500 [phnU] (relation type not given)
- Lipopolysaccharide is linked to the complex of KPR0928_23160 [lptB] + KPR0928_02660 [lptG] + KPR0928_02655 [lptF] (relation type not given)
- Heme is linked to the complex of KPR0928_15095 [ccmA] + KPR0928_15090 [ccmB] + KPR0928_15085 [ccmC] (relation type not given)
- Maltose/Maltodextrin is linked to the complex of KPR0928_01410 [malK]/KPR0928_05770 [malK] + malG + malF + malE (relation type not given)
- Betaine/Choline/L-Proline is linked to the complex of KPR0928_19815 [proV] + KPR0928_19820 [proW] + proX (relation type not given)
- Betaine/Choline/L-Proline is linked to the complex of KPR0928_17740 [opuA] + KPR0928_17735 [opuBD]/KPR0928_17745 [opuBD] + KPR0928_17750 [opuC] (relation type not given)
- Galactose oligosaccharide/Cyclomaltodextrin/Maltodextrin is linked to the complex of KPR0928_01410 [malK]/KPR0928_05770 [malK] + KPR0928_05785 [ganQ] + KPR0928_05780 [ganP] + KPR0928_05775 [cycB] (relation type not given)
- L-Valine/L-Leucine/L-Isoleucine is linked to the complex of livF/KPR0928_05120 [livF]/KPR0928_16160 [livF] + livG/KPR0928_16165 [livG] + livM/KPR0928_05130 [livM]/KPR0928_16170 [livM] + KPR0928_05135 [livH]/KPR0928_16175 [livH]/KPR0928_24275 [livH] + KPR0928_05140 [livK] group (KPR0928_05140 [livK], KPR0928_16180 [livK], KPR0928_24280 [livK], KPR0928_24295 [livK]) (relation type not given)
- Mannitol/D-Sorbitol is linked to KPR0928_01410 [malK]/KPR0928_05770 [malK] (relation type not given)
- D-Methionine is linked to the complex of metN/KPR0928_11715 [metN]/KPR0928_20510 [metN] + KPR0928_04720 [metI] group (KPR0928_04720 [metI], KPR0928_11720 [metI], KPR0928_12900 [metI], KPR0928_20505 [metI]) + metQ group (metQ, KPR0928_11710 [metQ], KPR0928_12910 [metQ], KPR0928_20500 [metQ], KPR0928_25350 [metQ]) (relation type not given)
- Urea is linked to the complex of KPR0928_08075 [urtE]/KPR0928_12680 [urtE] + KPR0928_12675 [urtD] + KPR0928_12670 [urtC] + KPR0928_12665 [urtB] + KPR0928_12660 [urtA] (relation type not given)
- Pectate/D-Galacturonate is linked to the complex of KPR0928_21025 [togA] + KPR0928_21020 [togN] + KPR0928_21015 [togM] + KPR0928_21030 [togB] (relation type not given)
- Oligopeptide is linked to the complex of KPR0928_15675 [oppF] + oppD + KPR0928_15685 [oppC] + oppB + KPR0928_09315 [oppA]/KPR0928_11155 [oppA]/KPR0928_15695 [oppA] (relation type not given)
- Dipeptide/Heme/5-Aminolevulinate is linked to the complex of dppF + dppD + KPR0928_24670 [dppC] + KPR0928_24675 [dppB] + KPR0928_14260 [dppA]/KPR0928_24680 [dppA] (relation type not given)
- alpha,alpha-Trehalose/Maltose is linked to KPR0928_01410 [malK]/KPR0928_05770 [malK] (relation type not given)
- Glutathione is linked to the complex of KPR0928_08400 [gsiA] + KPR0928_08415 [gsiD] + KPR0928_08410 [gsiC] + KPR0928_08405 [gsiB] (relation type not given)
- Nickel(2+) is linked to the complex of nikE + nikD + nikC + KPR0928_24435 [nikB] + KPR0928_24430 [nikA] (relation type not given)
- Phospholipid is linked to the complex of KPR0928_23130 [mlaF] + KPR0928_23125 [mlaE] + KPR0928_23115 [mlaC] + KPR0928_23120 [mlaD] + KPR0928_23110 [mlaB] (relation type not given)
- Vitamin B12 is linked to the complex of KPR0928_15540 [btuD] + KPR0928_15555 [btuC] + KPR0928_04525 [btuF] (relation type not given)
- Coelichelin/Fe-enterobactin is linked to the complex of KPR0928_07120 [fepB] + KPR0928_07110 [fepD] + KPR0928_07100 [fepC] + KPR0928_07105 [fepG] (relation type not given)
- Fe(III)hydroxamate is linked to the complex of KPR0928_04495 [fhuD] + KPR0928_04500 [fhuB] + KPR0928_04490 [fhuC] (relation type not given)
- Zinc cation is linked to the complex of znuC + znuB + znuA (relation type not given)
- Fe2+/Manganese is linked to the complex of KPR0928_20175 [sitB] + KPR0928_20185 [sitD] + KPR0928_20180 [sitC] + KPR0928_20170 [sitA] (relation type not given)
- L-Arabinose is linked to the complex of araG + araH + KPR0928_16725 [araF] (relation type not given)
- Methyl beta-D-galactoside is linked to the complex of KPR0928_17840 [mglA] + mglC + KPR0928_17845 [mglB] (relation type not given)
- D-Xylose is linked to the complex of KPR0928_24850 [xylG] + KPR0928_24855 [xylH] + xylF (relation type not given)
- AI-2/D-Ribose/D-Xylose is linked to the complex of KPR0928_00040 [rbsA] group (KPR0928_00040 [rbsA], KPR0928_01730 [rbsA], KPR0928_07280 [rbsA], KPR0928_13315 [rbsA]) + rbsC group (rbsC, KPR0928_01725 [rbsC], KPR0928_07270 [rbsC], KPR0928_07275 [rbsC], KPR0928_13320 [rbsC]) + KPR0928_00050 [rbsB] group (KPR0928_00050 [rbsB], KPR0928_01720 [rbsB], KPR0928_07285 [rbsB], KPR0928_13305 [rbsB]) (relation type not given)
- D-Galactofuranose is linked to the complex of KPR0928_02410 [ytfQ] + KPR0928_02415 [ytfR] + KPR0928_02420 [ytfT]/KPR0928_02425 [ytfT] (relation type not given)
- Cobalt ion is linked to the complex of KPR0928_20650 [cbiQ] + KPR0928_20660 [cbiM] + cbiO + KPR0928_20655 [cbiN] (relation type not given)
- Nickel is linked to the complex of KPR0928_20650 [cbiQ] + KPR0928_20660 [cbiM] + cbiO (relation type not given)
- D-Rhamnose is linked to the complex of KPR0928_00320 [rhaT] + KPR0928_00310 [rhaQ] + KPR0928_00315 [rhaP] + KPR0928_00325 [rhaS] (relation type not given)
- Erythritol is linked to the complex of KPR0928_07040 [eryE] + KPR0928_07035 [eryF] + KPR0928_07050 [eryG] (relation type not given)
- AI-2 is linked to the complex of KPR0928_22625 [lsrA] + KPR0928_22615 [lsrD] + KPR0928_22620 [lsrC] + KPR0928_22610 [lsrB] (relation type not given)
- sn-Glycerol 3-phosphate is linked to the complex of ugpC/KPR0928_02745 [ugpC] + KPR0928_02755 [ugpE]/KPR0928_24235 [ugpE] + KPR0928_02760 [ugpA]/KPR0928_24240 [ugpA] + KPR0928_02740 [ugpB]/KPR0928_24245 [ugpB] (relation type not given)
- myo-Inositol is linked to the complex of KPR0928_06545 [inositol transport system ATP-binding protein] + KPR0928_06550 [inositol transport system permease protein] + KPR0928_06540 [inositol transport system substrate-binding protein]/KPR0928_15935 [inositol transport system substrate-binding protein] (relation type not given)

## Genes
- KPR0928_18775: thiosulfate transporter subunit [K02048]
- KPR0928_25240: sulfate transporter subunit [K23163]
- KPR0928_18770: sulfate/thiosulfate transporter subunit [K02046]
- cysW (KPR0928_18765): sulfate/thiosulfate transporter permease subunit [K02047]
- KPR0928_18760: sulfate/thiosulfate transporter subunit [K02045; EC 7.3.2.3]
- KPR0928_15825: NrtA [K15576]
- KPR0928_15820: nitrate ABC transporter permease [K15577]
- KPR0928_15815: nitrate ABC transporter ATP-binding protein [K15578; EC 7.3.2.4]
- tauA (KPR0928_05175): taurine ABC transporter substrate-binding protein [K15551]
- KPR0928_05185: taurine transporter subunit [K15552]
- tauB (KPR0928_05180): taurine transporter ATP-binding subunit [K10831; EC 7.6.2.7]
- KPR0928_09165: alkanesulfonate transporter substrate-binding subunit [K15553]
- KPR0928_15230: ABC transporter substrate-binding protein [K15553]
- KPR0928_15235: sulfonate ABC transporter substrate-binding protein [K15553]
- KPR0928_20485: ABC transporter [K15553]
- ssuC (KPR0928_09155): alkanesulfonate transporter permease subunit [K15554]
- KPR0928_15225: sulfonate ABC transporter permease [K15554]
- ssuB (KPR0928_09150): aliphatic sulfonates transport ATP-binding subunit [K15555; EC 7.6.2.14]
- KPR0928_15220: ABC transporter [K15555; EC 7.6.2.14]
- KPR0928_13720: thiamine biosynthesis protein [K15598]
- KPR0928_13715: ABC transporter permease [K15599]
- KPR0928_13710: ABC transporter ATPase [K15600]
- modA (KPR0928_07930): molybdate transporter [K02020]
- KPR0928_15325: molybdate ABC transporter substrate-binding protein [K02020]
- KPR0928_16130: molybdenum ABC transporter substrate-binding protein [K02020]
- modB (KPR0928_07935): molybdate ABC transporter permease [K02018]
- modC (KPR0928_07940): molybdate transporter ATP-binding protein [K02017; EC 7.3.2.5]
- KPR0928_07915: molybdenum ABC transporter ATP-binding protein [K05776]
- KPR0928_14105: ABC transporter substrate-binding protein [K02012]
- KPR0928_15130: iron ABC transporter substrate-binding protein [K02012]
- KPR0928_14100: ABC transporter permease [K02011]
- KPR0928_15125: spermidine/putrescine ABC transporter permease [K02011]
- KPR0928_14110: ABC transporter substrate-binding protein [K02010; EC 7.2.2.7]
- KPR0928_15120: lipase [K02010; EC 7.2.2.7]
- tbpA (KPR0928_03970): thiamine ABC transporter substrate-binding protein [K02064]
- thiP (KPR0928_03965): thiamine ABC transporter permease [K02063]
- thiQ (KPR0928_03960): thiamine ABC transporter ATP-binding protein [K02062; EC 7.6.2.15]
- potD (KPR0928_10165): spermidine/putrescine ABC transporter substrate-binding protein [K11069]
- potC (KPR0928_10170): spermidine/putrescine ABC transporter permease [K11070]
- potB (KPR0928_10175): spermidine/putrescine ABC transporter permease [K11071]
- potA (KPR0928_10180): putrescine/spermidine ABC transporter ATPase [K11072; EC 7.6.2.11]
- KPR0928_08745: spermidine/putrescine ABC transporter substrate-binding protein [K11073]
- KPR0928_08760: spermidine/putrescine ABC transporter permease [K11074]
- KPR0928_08755: spermidine/putrescine ABC transporter permease [K11075]
- potG (KPR0928_08750): putrescine transporter ATP-binding subunit [K11076; EC 7.6.2.16]
- KPR0928_25510: 2-aminoethylphosphonate ABC transporter substrate-binding protein [K11081]
- KPR0928_25500: 2-aminoethylphosphonate transport system permease PhnU [K11083]
- KPR0928_25505: phosphonate ABC transporter ATP-binding protein [K11084]
- proX (KPR0928_19825): glycine/betaine ABC transporter substrate-binding protein [K02002]
- KPR0928_19820: glycine/betaine ABC transporter permease [K02001]
- KPR0928_19815: glycine/betaine ABC transporter ATP-binding protein [K02000; EC 7.6.2.9]
- KPR0928_17750: osmoprotectant uptake system substrate-binding protein [K05845]
- KPR0928_17735: osmoprotectant uptake system permease [K05846]
- KPR0928_17745: osmoprotectant uptake system permease [K05846]
- KPR0928_17740: ATP-binding protein [K05847; EC 7.6.2.9]
- malE (KPR0928_01405): sugar ABC transporter substrate-binding protein [K10108]
- malF (KPR0928_01400): maltose transporter membrane protein [K10109]
- malG (KPR0928_01395): maltose transporter permease [K10110]
- KPR0928_01410: maltose/maltodextrin transporter ATP-binding protein [K10111; EC 7.5.2.-]
- KPR0928_05770: sugar ABC transporter ATP-binding protein [K10111; EC 7.5.2.-]
- KPR0928_05775: cyclodextrin-binding protein [K15770]
- KPR0928_05780: arabinogalactan ABC transporter permease [K15771]
- KPR0928_05785: arabinogalactan oligomer transport system permease GanQ [K15772]
- KPR0928_21030: sugar ABC transporter substrate-binding protein [K10192]
- KPR0928_21015: sugar ABC transporter permease [K10193]
- KPR0928_21020: sugar ABC transporter permease [K10194]
- KPR0928_21025: sugar ABC transporter ATP-binding protein [K10195]
- KPR0928_23115: ABC transporter substrate-binding protein [K07323]
- KPR0928_23120: phospholipid ABC transporter substrate-binding protein [K02067]
- KPR0928_23125: ABC transporter permease [K02066]
- KPR0928_23110: phospholipid ABC transporter substrate-binding protein [K07122]
- KPR0928_23130: ABC transporter ATP-binding protein [K02065]
- KPR0928_00050: D-ribose transporter subunit RbsB [K10439]
- KPR0928_01720: transcriptional regulator [K10439]
- KPR0928_07285: ABC transporter substrate-binding protein [K10439]
- KPR0928_13305: sugar ABC transporter substrate-binding protein [K10439]
- rbsC (KPR0928_00045): ribose ABC transporter permease [K10440]
- KPR0928_01725: ribose ABC transporter permease [K10440]
- KPR0928_07270: ABC transporter permease [K10440]
- KPR0928_07275: membrane protein [K10440]
- KPR0928_13320: ABC transporter permease [K10440]
- KPR0928_00040: sugar ABC transporter ATP-binding protein [K10441; EC 7.5.2.7]
- KPR0928_01730: D-ribose transporter ATP-binding protein [K10441; EC 7.5.2.7]
- KPR0928_07280: sugar ABC transporter ATPase [K10441; EC 7.5.2.7]
- KPR0928_13315: ABC transporter ATP-binding protein [K10441; EC 7.5.2.7]
- KPR0928_00035: D-ribose pyranase [K06726; EC 5.4.99.62]
- KPR0928_16725: sugar ABC transporter substrate-binding protein [K10537]
- araH (KPR0928_16715): L-arabinose transporter permease [K10538]
- araG (KPR0928_16720): L-arabinose transporter ATP-binding protein [K10539; EC 7.5.2.12]
- KPR0928_02410: sugar ABC transporter substrate-binding protein [K23508]
- KPR0928_02420: sugar ABC transporter permease [K23509]
- KPR0928_02425: ABC transporter permease [K23509]
- KPR0928_02415: sugar ABC transporter ATP-binding protein [K10820; EC 7.5.2.9]
- KPR0928_17845: sugar ABC transporter substrate-binding protein [K10540]
- mglC (KPR0928_17835): beta-methylgalactoside transporter permease [K10541]
- KPR0928_17840: sugar ABC transporter ATP-binding protein [K10542; EC 7.5.2.11]
- xylF (KPR0928_24845): D-xylose transporter subunit XylF [K10543]
- KPR0928_24855: sugar ABC transporter permease [K10544]
- KPR0928_24850: xylose transporter [K10545; EC 7.5.2.10]
- KPR0928_00325: ABC transporter substrate-binding protein [K10559]
- KPR0928_00315: branched-chain amino acid ABC transporter permease [K10560]
- KPR0928_00310: branched-chain amino acid ABC transporter permease [K10561]
- KPR0928_00320: hypothetical protein [K10562; EC 7.5.2.-]
- KPR0928_07050: ABC transporter substrate-binding protein [K17202]
- KPR0928_07035: sugar ABC transporter permease [K17203]
- KPR0928_07040: sugar ABC transporter ATP-binding protein [K17204]
- KPR0928_06540: rhizopine-binding protein [K17213]
- KPR0928_15935: rhizopine-binding protein [K17213]
- KPR0928_06550: ABC transporter [K17214]
- KPR0928_06545: D-ribose transporter ATP-binding protein [K17215]
- KPR0928_02740: ABC transporter substrate-binding protein [K05813]
- KPR0928_24245: glycerol-3-phosphate ABC transporter substrate-binding protein [K05813]
- KPR0928_02760: sugar ABC transporter permease [K05814]
- KPR0928_24240: glycerol-3-phosphate transporter permease [K05814]
- KPR0928_02755: ABC transporter permease [K05815]
- KPR0928_24235: glycerol-3-phosphate transporter membrane protein [K05815]
- KPR0928_02745: ABC transporter [K05816; EC 7.6.2.10]
- ugpC (KPR0928_24230): glycerol-3-phosphate transporter ATP-binding subunit [K05816; EC 7.6.2.10]
- KPR0928_25835: phosphate ABC transporter substrate-binding protein [K02040]
- pstC (KPR0928_25830): phosphate transporter permease subunit PstC [K02037]
- pstA (KPR0928_25825): phosphate transporter permease subunit PtsA [K02038]
- KPR0928_25820: phosphate ABC transporter ATP-binding protein [K02036; EC 7.3.2.1]
- KPR0928_05055: phosphonate ABC transporter substrate-binding protein [K02044]
- KPR0928_05045: phosphonate ABC transporter permease [K02042]
- KPR0928_05050: phosphonate ABC transporter permease [K02042]
- KPR0928_05060: phosphonate ABC transporter ATP-binding protein [K02041; EC 7.3.2.2]
- KPR0928_06635: ABC transporter substrate-binding protein [K10013]
- KPR0928_18405: histidine ABC transporter substrate-binding protein HisJ [K10013]
- KPR0928_18390: amino acid ABC transporter permease [K10015]
- KPR0928_18395: amino acid ABC transporter permease [K10016]
- KPR0928_18385: amino acid transporter [K10017; EC 7.4.2.1]
- KPR0928_18400: histidine ABC transporter substrate-binding protein HisJ [K10014]
- glnH (KPR0928_08275): glutamine ABC transporter substrate-bindnig protein [K10036]
- glnP (KPR0928_08270): glutamine ABC transporter permease [K10037]
- glnQ (KPR0928_08265): glutamine ABC transporter ATP-binding protein [K10038; EC 7.4.2.1]
- KPR0928_02110: arginine ABC transporter substrate-binding protein [K09996]
- KPR0928_08785: arginine ABC transporter substrate-binding protein [K09996]
- KPR0928_08800: arginine ABC transporter substrate-binding protein [K09997]
- artM (KPR0928_08790): arginine transporter permease subunit ArtM [K09998]
- KPR0928_08795: arginine transporter permease subunit ArtQ [K09999]
- KPR0928_08805: arginine ABC transporter ATP-binding protein [K10000; EC 7.4.2.1]
- KPR0928_07490: amino acid transporter [K10001]
- KPR0928_07480: amino acid ABC transporter permease [K10002]
- KPR0928_07485: amino acid ABC transporter permease [K10003]
- artP (KPR0928_07475): arginine transporter ATP-binding subunit [K10004; EC 7.4.2.1]
- KPR0928_16835: cystine transporter subunit [K02424]
- KPR0928_16825: amino acid ABC transporter permease [K10009]
- KPR0928_16820: amino acid ABC transporter ATP-binding protein [K10010; EC 7.4.2.1]
- KPR0928_05140: branched-chain amino acid ABC transporter substrate-binding protein [K01999]
- KPR0928_16180: amino acid ABC transporter substrate-binding protein [K01999]
- KPR0928_24280: leucine ABC transporter substrate-binding protein [K01999]
- KPR0928_24295: leucine ABC transporter substrate-binding protein [K01999]
- KPR0928_05135: branched-chain amino acid ABC transporter permease [K01997]
- KPR0928_16175: branched-chain amino acid transporter permease subunit LivH [K01997]
- KPR0928_24275: branched-chain amino acid transporter permease subunit LivH [K01997]
- KPR0928_05130: branched-chain amino acid ABC transporter permease [K01998]
- KPR0928_16170: branched-chain amino acid ABC transporter permease [K01998]
- livM (KPR0928_24270): leucine/isoleucine/valine transporter permease subunit [K01998]
- livG (KPR0928_05125): leucine/isoleucine/valine transporter ATP-binding subunit [K01995]
- KPR0928_16165: ABC transporter [K01995]
- livG (KPR0928_24265): leucine/isoleucine/valine transporter ATP-binding subunit [K01995]
- KPR0928_05120: amino acid ABC transporter ATPase [K01996]
- KPR0928_16160: ABC transporter ATP-binding protein [K01996]
- livF (KPR0928_24260): leucine/isoleucine/valine transporter ATP-binding subunit [K01996]
- metQ (KPR0928_04715): DL-methionine transporter substrate-binding subunit [K02073]
- KPR0928_11710: methionine-binding protein [K02073]
- KPR0928_12910: metal ABC transporter substrate-binding protein [K02073]
- metQ (KPR0928_15550): DL-methionine transporter substrate-binding subunit [K02073]
- KPR0928_20500: metal ABC transporter substrate-binding protein [K02073]
- KPR0928_25350: membrane protein [K02073]
- KPR0928_04720: DL-methionine transporter permease subunit [K02072]
- KPR0928_11720: methionine ABC transporter permease [K02072]
- KPR0928_12900: metal ABC transporter permease [K02072]
- KPR0928_20505: ABC transporter permease [K02072]
- metN (KPR0928_04725): DL-methionine transporter ATP-binding subunit [K02071]
- KPR0928_11715: methionine ABC transporter ATP-binding protein [K02071]
- KPR0928_20510: methionine ABC transporter ATP-binding protein [K02071]
- KPR0928_12660: branched-chain amino acid ABC transporter substrate-binding protein [K11959]
- KPR0928_12665: urea ABC transporter permease [K11960]
- KPR0928_12670: amino acid ABC transporter permease [K11961]
- KPR0928_12675: urea ABC transporter ATP-binding protein [K11962]
- KPR0928_08075: branched-chain amino acid ABC transporter ATP-binding protein [K11963]
- KPR0928_12680: urea ABC transporter ATP-binding protein [K11963]
- KPR0928_09315: peptide ABC transporter substrate-binding protein [K15580]
- KPR0928_11155: peptide ABC transporter substrate-binding protein [K15580]
- KPR0928_15695: peptide ABC transporter substrate-binding protein [K15580]
- oppB (KPR0928_15690): oligopeptide transporter permease [K15581]
- KPR0928_15685: peptide ABC transporter permease [K15582]
- oppD (KPR0928_15680): oligopeptide transporter ATP-binding component [K15583]
- KPR0928_15675: peptide ABC transporter ATP-binding protein [K10823]
- KPR0928_14260: peptide ABC transporter substrate-binding protein [K12368]
- KPR0928_24680: peptide ABC transporter substrate-binding protein [K12368]
- KPR0928_24675: peptide transporter [K12369]
- KPR0928_24670: peptide transporter [K12370]
- dppD (KPR0928_24665): peptide ABC transporter ATP-binding protein [K12371]
- dppF (KPR0928_24660): peptide ABC transporter ATP-binding protein [K12372]
- KPR0928_11055: peptide ABC transporter substrate-binding protein [K19226]
- KPR0928_11050: peptide ABC transporter permease [K19227]
- KPR0928_11045: peptide ABC transporter permease [K19228]
- KPR0928_11040: peptide ABC transporter ATP-binding protein [K19229]
- KPR0928_11035: peptide ABC transporter ATP-binding protein [K19230]
- KPR0928_24430: nickel ABC transporter substrate-binding protein [K15584]
- KPR0928_24435: nickel transporter permease NikB [K15585]
- nikC (KPR0928_24440): nickel transporter permease NikC [K15586]
- nikD (KPR0928_24445): nickel ABC transporter ATP-binding protein [K15587; EC 7.2.2.11]
- nikE (KPR0928_24450): nickel ABC transporter ATP-binding protein [K10824; EC 7.2.2.11]
- KPR0928_08405: glutathione ABC transporter substrate-binding protein [K13889]
- KPR0928_08410: glutathione ABC transporter permease [K13890]
- KPR0928_08415: glutathione ABC transporter permease [K13891]
- KPR0928_08400: glutathione ABC transporter ATP-binding protein [K13892]
- KPR0928_17960: antibiotic ABC transporter substrate-binding protein [K13893]
- KPR0928_17965: microcin ABC transporter permease [K13894]
- KPR0928_17970: microcin ABC transporter permease [K13895]
- KPR0928_17975: microcin ABC transporter ATP-binding protein [K13896]
- KPR0928_07120: iron-enterobactin ABC transporter substrate-binding protein [K23185]
- KPR0928_07110: iron-enterobactin transporter membrane protein [K23186]
- KPR0928_07105: iron-enterobactin transporter permease [K23187]
- KPR0928_07100: iron-enterobactin transporter ATP-binding protein [K23188; EC 7.2.2.17, 7.2.2.-]
- KPR0928_04495: iron-hydroxamate transporter substrate-binding subunit [K23227]
- KPR0928_04500: iron ABC transporter [K23228]
- KPR0928_04490: iron-hydroxamate transporter ATP-binding subunit [K10829; EC 7.2.2.16]
- KPR0928_04525: vitamin B12-transporter protein BtuF [K06858]
- KPR0928_15555: Vitamin B12 import system permease BtuC [K06073]
- KPR0928_15540: vitamin B12-transporter ATPase [K06074; EC 7.6.2.8]
- znuA (KPR0928_16605): zinc ABC transporter substrate-binding protein [K09815]
- znuB (KPR0928_16615): high-affinity zinc transporter membrane component [K09816]
- znuC (KPR0928_16610): zinc ABC transporter ATPase [K09817; EC 7.2.2.20]
- KPR0928_20170: iron ABC transporter substrate-binding protein [K11604]
- KPR0928_20180: membrane protein [K11605]
- KPR0928_20185: iron ABC transporter permease [K11606]
- KPR0928_20175: manganese/iron transporter ATP-binding protein [K11607]
- KPR0928_20655: cobalamin biosynthesis protein CbiN [K02009]
- KPR0928_20660: cobalamin biosynthesis protein CbiM [K02007]
- KPR0928_20650: cobalamin biosynthesis protein CbiQ [K02008]
- cbiO (KPR0928_20645): cobalt transporter ATP-binding subunit [K02006]
- KPR0928_22610: autoinducer 2-binding protein lsrB [K10555]
- KPR0928_22620: ABC transporter permease [K10556]
- KPR0928_22615: autoinducer 2 import system permease LsrD [K10557]
- KPR0928_22625: ABC transporter ATP-binding protein [K10558]
- KPR0928_17385: ABC transporter permease [K09690]
- KPR0928_17380: sugar ABC transporter ATP-binding protein [K09691; EC 7.5.2.14]
- KPR0928_10125: outer membrane-specific lipoprotein transporter subunit LolC [K09808]
- KPR0928_10135: outer membrane-specific lipoprotein transporter subunit LolE [K09808]
- lolD (KPR0928_10130): lipoprotein ABC transporter ATP-binding protein [K09810; EC 7.6.2.-]
- KPR0928_15080: cell shape determination protein CcmD [K02196]
- KPR0928_15085: heme ABC transporter permease [K02195]
- KPR0928_15090: heme ABC transporter permease [K02194]
- KPR0928_15095: cytochrome C biogenesis protein CcmA [K02193; EC 7.6.2.5]
- KPR0928_02655: lipopolysaccharide ABC transporter permease [K07091]
- KPR0928_02660: lipopolysaccharide ABC transporter permease [K11720]
- KPR0928_23160: sugar ABC transporter ATP-binding protein [K06861; EC 7.5.2.5]
- ftsX (KPR0928_24320): cell division protein FtsX [K09811]
- KPR0928_24325: cell division protein FtsE [K09812]
- KPR0928_09030: lipid transporter ATP-binding/permease [K11085; EC 7.5.2.6]
- KPR0928_05690: multidrug ABC transporter ATP-binding protein [K18889]
- KPR0928_05695: multidrug ABC transporter ATP-binding protein [K18890]
- KPR0928_01975: colicin V synthesis protein [K13409]
- KPR0928_08915: amino acid ABC transporter permease [K16012]
- KPR0928_08920: amino acid ABC transporter permease [K16013]
- KPR0928_08885: macrolide transporter [K05685; EC 7.6.2.-]
- KPR0928_18070: multidrug transporter membrane component/ATP-binding component [K06159]
